# Lysine degradation - Enterobacter sp. N18-03635
KEGG pathway enb00310
Organism: Enterobacter sp. N18-03635 (Prokaryotes > Bacteria > Enterobacteria > Enterobacter)
Projected from a reference pathway through KEGG orthologs, so not all of it need apply to this organism.
Class: Metabolism > Amino acid metabolism

Lysine degradation, bacteria, L-lysine => succinate (module M00956, partly present):
Step 1: L-Lysine => Cadaverine. L-Lysine <=> Cadaverine + CO2 (R00462, EC 4.1.1.18). Catalysed by lysine decarboxylase: ELK40_04745.
Step 2: Cadaverine => 5-Aminopentanal. Cadaverine + 2-Oxoglutarate <=> 5-Aminopentanal + L-Glutamate (R12214, EC 2.6.1.82). Catalysed by putrescine aminotransferase: ygjG (ELK40_19635).
Step 3: 5-Aminopentanal => 5-Aminopentanoate. 5-Aminopentanal + NAD+ + H2O <=> 5-Aminopentanoate + NADH + H+ (R12215, EC 1.2.1.19). Catalysed by aminobutyraldehyde dehydrogenase: patD (ELK40_12150).
Step 4: 5-Aminopentanoate <=> 5-Oxopentanoate. Reaction R02274. No gene is listed for this step.
Step 5: 5-Oxopentanoate <=> Glutarate. 5-Oxopentanoate + NAD+ + H2O <=> Glutarate + NADH + H+ (R02401, EC 1.2.1.20). Catalysed by succinate-semialdehyde dehydrogenase / glutarate-semialdehyde dehydrogenase: ELK40_20320, ELK40_03545.
Step 6: Glutarate + 2-Oxoglutarate => (S)-2-Hydroxyglutarate + Succinate. Reaction R12216. No gene is listed for this step.
Step 7: (S)-2-Hydroxyglutarate => 2-Oxoglutarate. Reaction R12217. No gene is listed for this step.

Further reactions:
Crotonoyl-CoA => (S)-3-Hydroxybutanoyl-CoA. (S)-3-Hydroxybutanoyl-CoA <=> Crotonoyl-CoA + H2O (R03026, EC 4.2.1.17). Catalysed by enoyl-CoA hydratase: ELK40_10655; 3-hydroxyacyl-CoA dehydrogenase / enoyl-CoA hydratase / 3-hydroxybutyryl-CoA epimerase: fadJ (ELK40_16120); 3-hydroxyacyl-CoA dehydrogenase / enoyl-CoA hydratase / 3-hydroxybutyryl-CoA epimerase / enoyl-CoA isomerase: fadB (ELK40_21575).
(S)-3-Hydroxybutanoyl-CoA <=> Acetoacetyl-CoA. (S)-3-Hydroxybutanoyl-CoA + NAD+ <=> Acetoacetyl-CoA + NADH + H+ (R01975, EC 1.1.1.35). Catalysed by 3-hydroxyacyl-CoA dehydrogenase / enoyl-CoA hydratase / 3-hydroxybutyryl-CoA epimerase: fadJ; 3-hydroxyacyl-CoA dehydrogenase / enoyl-CoA hydratase / 3-hydroxybutyryl-CoA epimerase / enoyl-CoA isomerase: fadB.
Acetoacetyl-CoA => Acetyl-CoA. 2 Acetyl-CoA <=> CoA + Acetoacetyl-CoA (R00238, EC 2.3.1.9). Catalysed by acetyl-CoA C-acetyltransferase: ELK40_09585, ELK40_18670.
L-Lysine <=> D-Lysine (R00460, EC 5.1.1.10). Catalysed by amino-acid racemase: ELK40_18650.
Delta1-Piperideine-2-carboxylate => L-Pipecolate. L-Pipecolate + NADP+ <=> Delta1-Piperideine-2-carboxylate + NADPH + H+ (R02203, EC 1.5.1.1). Catalysed by 1-piperideine-2-carboxylate/1-pyrroline-2-carboxylate reductase [NAD(P)H]: ELK40_00500.
2-Oxoadipate => (R)-2-Hydroxyglutarate. 2-Oxoadipate + Oxygen <=> (R)-2-Hydroxyglutarate + CO2 (R13011, EC 1.13.11.93). Catalysed by 2-oxoadipate dioxygenase/decarboxylase: ELK40_11140.
(R)-2-Hydroxyglutarate <=> 2-Oxoglutarate (R13036, EC 1.1.-.-). Catalysed by (R)-2-hydroxyglutarate dehydrogenase: ELK40_09640.
[Dihydrolipoyllysine-residue succinyltransferase] S-glutaryldihydrolipoyllysine => Glutaryl-CoA. Glutaryl-CoA + Enzyme N6-(dihydrolipoyl)lysine <=> CoA + [Dihydrolipoyllysine-residue succinyltransferase] S-glutaryldihydrolipoyllysine (R02571, EC 2.3.1.61). Catalysed by 2-oxoglutarate dehydrogenase E2 component (dihydrolipoamide succinyltransferase): odhB (ELK40_06945).
Enzyme N6-(dihydrolipoyl)lysine => Enzyme N6-(lipoyl)lysine. Enzyme N6-(dihydrolipoyl)lysine + NAD+ <=> Enzyme N6-(lipoyl)lysine + NADH + H+ (R07618, EC 1.8.1.4). Catalysed by dihydrolipoyl dehydrogenase: lpdA (ELK40_04440).
Delta1-Piperideine-2-carboxylate => L-Pipecolate. L-Pipecolate + NAD+ <=> Delta1-Piperideine-2-carboxylate + NADH + H+ (R02201, EC 1.5.1.1). Catalysed by 1-piperideine-2-carboxylate/1-pyrroline-2-carboxylate reductase [NAD(P)H]: ELK40_00500.
4-Trimethylammoniobutanal => 4-Trimethylammoniobutanoate. 4-Trimethylammoniobutanal + NAD+ + H2O <=> 4-Trimethylammoniobutanoate + NADH + H+ (R03283, EC 1.2.1.3). Catalysed by aldehyde dehydrogenase (NAD+): ELK40_03495.

Compounds on the reference map, across all species:
Acetyl-CoA; 2-Oxoglutarate; Glycine; Succinate; L-Lysine; Thiamin diphosphate; Butanoyl-CoA; Acetoacetate; 2-Oxoadipate; Acetoacetyl-CoA; L-Pipecolate; 5-Aminopentanoate; N6-(L-1,3-Dicarboxypropyl)-L-lysine; (S)-2,3,4,5-Tetrahydropyridine-2-carboxylate; Carnitine; Glutarate; Glutaryl-CoA; D-Lysine; Crotonoyl-CoA; L-2-Aminoadipate; 5-Aminopentanamide; (R)-2-Hydroxyglutarate; (3S)-3,6-Diaminohexanoate; (S)-3-Hydroxybutanoyl-CoA; 4-Trimethylammoniobutanal; 4-Trimethylammoniobutanoate; (3S,5S)-3,5-Diaminohexanoate; Procollagen 5-hydroxy-L-lysine; (3S)-3-Hydroxy-N6,N6,N6-trimethyl-L-lysine; Cadaverine; Protein lysine; N6-Acetyl-L-lysine; 5-Acetamidopentanoate; (S)-2-Hydroxyglutarate; 6-Amino-2-oxohexanoate; 5-Oxopentanoate; 5-Phosphooxy-L-lysine; (S)-5-Amino-3-oxohexanoic acid; N6,N6,N6-Trimethyl-L-lysine; D-Lysopine; L-2-Aminoadipate 6-semialdehyde; Delta1-Piperideine-2-carboxylate; 5-(D-Galactosyloxy)-L-lysine-procollagen; (2R,5S)-2,5-Diaminohexanoate; L-3-Aminobutyryl-CoA; Protein N6-methyl-L-lysine; Protein N6,N6-dimethyl-L-lysine; Protein N6,N6,N6-trimethyl-L-lysine; 6-Acetamido-2-oxohexanoate; 2-Amino-5-oxohexanoate; [Dihydrolipoyllysine-residue succinyltransferase] S-glutaryldihydrolipoyllysine; 5-Aminopentanal; Enzyme N6-(lipoyl)lysine; Enzyme N6-(dihydrolipoyl)lysine; L-Hydroxylysine; 4-Carboxy-1-hydroxybutyryl-ThPP

Related pathways:
Citrate cycle (TCA cycle); Lysine biosynthesis; Biotin metabolism
